Metabolic pathways - Thermanaerosceptrum fracticalcis (part 2 of 6)
KEGG pathway tfr01100
Organism: Thermanaerosceptrum fracticalcis (Prokaryotes > Bacteria > Clostridia > Thermanaerosceptrum)
Genes are placed on KEGG's reference pathway by orthology. The organism may not use every step.

## Tryptophan biosynthesis, chorismate => tryptophan (module M00023, complete in this genome)
Step 4: 1-(2-Carboxyphenylamino)-1-deoxy-D-ribulose 5-phosphate <=> Indoleglycerol phosphate. 1-(2-Carboxyphenylamino)-1-deoxy-D-ribulose 5-phosphate <=> Indoleglycerol phosphate + CO2 + H2O (R03508, EC 4.1.1.48). Catalysed by indole-3-glycerol phosphate synthase: trpC (BR63_08150).
Step 5: Indoleglycerol phosphate <=> L-Tryptophan. L-Serine + Indoleglycerol phosphate <=> L-Tryptophan + D-Glyceraldehyde 3-phosphate + H2O (R02722, EC 4.2.1.20). Catalysed by tryptophan synthase alpha chain: trpA (BR63_08075), BR63_08135; tryptophan synthase beta chain: trpB (BR63_08140).

## Threonine biosynthesis, aspartate => homoserine => threonine (module M00018, complete in this genome)
Step 1: L-Aspartate <=> 4-Phospho-L-aspartate. Reaction R00480 (BR63_08915), as in step 1 of module M00527.
Step 2: 4-Phospho-L-aspartate <=> L-Aspartate 4-semialdehyde. Reaction R02291 (BR63_04920, BR63_08920), as in step 2 of module M00527.
Step 3: L-Aspartate 4-semialdehyde <=> L-Homoserine. L-Homoserine + NAD+ <=> L-Aspartate 4-semialdehyde + NADH + H+ (R01773, EC 1.1.1.3). Catalysed by homoserine dehydrogenase: BR63_05975. Alternatively: L-Homoserine + NADP+ <=> L-Aspartate 4-semialdehyde + NADPH + H+ (R01775, EC 1.1.1.3). Catalysed by homoserine dehydrogenase: BR63_05975.
Step 4: L-Homoserine <=> O-Phospho-L-homoserine. ATP + L-Homoserine <=> ADP + O-Phospho-L-homoserine (R01771, EC 2.7.1.39). Catalysed by homoserine kinase: BR63_05970.
Step 5: O-Phospho-L-homoserine <=> L-Threonine. O-Phospho-L-homoserine + H2O <=> L-Threonine + Orthophosphate (R01466, EC 4.2.3.1). Catalysed by threonine synthase: thrC (BR63_11800), BR63_18745.

## Ornithine biosynthesis, glutamate => ornithine (module M00028, complete in this genome)
Step 1: L-Glutamate <=> N-Acetyl-L-glutamate. Acetyl-CoA + L-Glutamate <=> CoA + N-Acetyl-L-glutamate (R00259, EC 2.3.1.1). Catalysed by amino-acid N-acetyltransferase: BR63_01480; glutamate N-acetyltransferase / amino-acid N-acetyltransferase: argJ (BR63_15085).
Step 2: N-Acetyl-L-glutamate <=> N-Acetyl-L-glutamate 5-phosphate. ATP + N-Acetyl-L-glutamate <=> ADP + N-Acetyl-L-glutamate 5-phosphate (R02649, EC 2.7.2.8). Catalysed by acetylglutamate kinase: argB (BR63_15090).
Step 3: N-Acetyl-L-glutamate 5-phosphate <=> N-Acetyl-L-glutamate 5-semialdehyde. N-Acetyl-L-glutamate 5-semialdehyde + Orthophosphate + NADP+ <=> N-Acetyl-L-glutamate 5-phosphate + NADPH + H+ (R03443, EC 1.2.1.38). Catalysed by N-acetyl-gamma-glutamyl-phosphate reductase: BR63_15080.
Step 4: N-Acetyl-L-glutamate 5-semialdehyde <=> N-Acetylornithine. N-Acetylornithine + 2-Oxoglutarate <=> N-Acetyl-L-glutamate 5-semialdehyde + L-Glutamate (R02283, EC 2.6.1.11). Catalysed by acetylornithine/N-succinyldiaminopimelate aminotransferase: BR63_15095.
Step 5: N-Acetylornithine <=> L-Ornithine. N-Acetylornithine + L-Glutamate <=> L-Ornithine + N-Acetyl-L-glutamate (R02282, EC 2.3.1.35). Catalysed by glutamate N-acetyltransferase / amino-acid N-acetyltransferase: argJ.

## Guanine ribonucleotide biosynthesis, IMP => GDP,GTP (module M00050, complete in this genome)
Step 1: IMP <=> Xanthosine 5'-phosphate. IMP + NAD+ + H2O <=> Xanthosine 5'-phosphate + NADH + H+ (R01130, EC 1.1.1.205). Catalysed by IMP dehydrogenase: guaB (BR63_04655).
Step 2: Xanthosine 5'-phosphate <=> GMP. ATP + Xanthosine 5'-phosphate + Ammonia <=> AMP + Diphosphate + GMP (R01230, EC 6.3.5.2). Catalysed by GMP synthase (glutamine-hydrolysing): guaA (BR63_09545). Alternatively: ATP + Xanthosine 5'-phosphate + L-Glutamine + H2O <=> AMP + Diphosphate + GMP + L-Glutamate (R01231, EC 6.3.5.2). Catalysed by GMP synthase (glutamine-hydrolysing): guaA.
Step 3: GMP <=> GDP. ATP + GMP <=> ADP + GDP (R00332, EC 2.7.4.8). Catalysed by guanylate kinase: BR63_06515.
Step 4: GDP <=> GTP. ATP + GDP <=> ADP + GTP (R00330, EC 2.7.4.6). Catalysed by nucleoside-diphosphate kinase: BR63_14510.

## Pyrimidine ribonucleotide biosynthesis, UMP => UDP/UTP,CDP/CTP (module M00052, complete in this genome)
Step 1: UMP <=> UDP. ATP + UMP <=> ADP + UDP (R00158, EC 2.7.4.22). Catalysed by uridylate kinase: BR63_05085.
Step 2: UDP <=> UTP. ATP + UDP <=> ADP + UTP (R00156, EC 2.7.4.6). Catalysed by nucleoside-diphosphate kinase: BR63_14510.
Step 3: UTP <=> CTP. ATP + UTP + Ammonia <=> ADP + Orthophosphate + CTP (R00571, EC 6.3.4.2). Catalysed by CTP synthase: BR63_12645. Alternatively: ATP + UTP + L-Glutamine + H2O <=> ADP + Orthophosphate + CTP + L-Glutamate (R00573, EC 6.3.4.2). Catalysed by CTP synthase: BR63_12645.
Step 4: CTP <=> CDP. ATP + CDP <=> ADP + CTP (R00570, EC 2.7.4.6). Catalysed by nucleoside-diphosphate kinase: BR63_14510.

## NAD biosynthesis, aspartate => quinolinate => NAD (module M00115, complete in this genome)
Step 1: L-Aspartate <=> Iminoaspartate. L-Aspartate + Oxygen <=> Iminoaspartate + Hydrogen peroxide (R00481, EC 1.4.3.16). Catalysed by L-aspartate oxidase: nadB (BR63_09535).
Step 2: Iminoaspartate <=> Quinolinate. Quinolinate + 2 H2O + Orthophosphate <=> Iminoaspartate + Glycerone phosphate (R04292, EC 2.5.1.72). Catalysed by quinolinate synthase: nadA (BR63_09540).
Step 3: Quinolinate <=> Nicotinate D-ribonucleotide. Nicotinate D-ribonucleotide + Diphosphate + CO2 <=> Quinolinate + 5-Phospho-alpha-D-ribose 1-diphosphate (R03348, EC 2.4.2.19). Catalysed by nicotinate-nucleotide pyrophosphorylase (carboxylating): nadC (BR63_09530), BR63_18605.
Step 4: Nicotinate D-ribonucleotide <=> Deamino-NAD+. ATP + Nicotinate D-ribonucleotide <=> Diphosphate + Deamino-NAD+ (R03005, EC 2.7.7.18). Catalysed by nicotinate-nucleotide adenylyltransferase: BR63_07610.
Step 5: Deamino-NAD+ <=> NAD+. ATP + Deamino-NAD+ + L-Glutamine + H2O <=> AMP + Diphosphate + NAD+ + L-Glutamate (R00257, EC 6.3.5.1). Catalysed by NAD+ synthase (glutamine-hydrolysing): BR63_17545.

## Pentose phosphate pathway, non-oxidative phase, fructose-6P => ribose-5P (module M00007, complete in this genome)
Step 1: D-Fructose 6-phosphate + D-Glyceraldehyde 3-phosphate <=> D-Erythrose 4-phosphate + D-Xylulose 5-phosphate (R01067, EC 2.2.1.1). Catalysed by transketolase: BR63_08200, BR63_08205, BR63_11550, BR63_11555.
Step 2: D-Erythrose 4-phosphate + D-Fructose 6-phosphate <=> Sedoheptulose 7-phosphate + D-Glyceraldehyde 3-phosphate. Sedoheptulose 7-phosphate + D-Glyceraldehyde 3-phosphate <=> D-Erythrose 4-phosphate + D-Fructose 6-phosphate (R08575, EC 2.2.1.2). Catalysed by transaldolase: fsa (BR63_12615).
Step 3: Sedoheptulose 7-phosphate + D-Glyceraldehyde 3-phosphate <=> D-Ribose 5-phosphate + D-Xylulose 5-phosphate (R01641, EC 2.2.1.1). Catalysed by transketolase: BR63_08200, BR63_08205, BR63_11550, BR63_11555.
Step 4: D-Xylulose 5-phosphate <=> D-Ribulose 5-phosphate. D-Ribulose 5-phosphate <=> D-Xylulose 5-phosphate (R01529, EC 5.1.3.1). Catalysed by ribulose-phosphate 3-epimerase: BR63_06445.
Step 5: D-Ribulose 5-phosphate <=> D-Ribose 5-phosphate. D-Ribose 5-phosphate <=> D-Ribulose 5-phosphate (R01056, EC 5.3.1.6). Catalysed by ribose 5-phosphate isomerase B: rpiB (BR63_12505).

## Coenzyme A biosynthesis, pantothenate => CoA (module M00120, complete in this genome)
Step 1: Pantothenate <=> D-4'-Phosphopantothenate. ATP + Pantothenate <=> ADP + D-4'-Phosphopantothenate (R03018, EC 2.7.1.33). Catalysed by type III pantothenate kinase: BR63_14570.
Step 2: D-4'-Phosphopantothenate <=> (R)-4'-Phosphopantothenoyl-L-cysteine. CTP + D-4'-Phosphopantothenate + L-Cysteine <=> CMP + Diphosphate + (R)-4'-Phosphopantothenoyl-L-cysteine (R04231, EC 6.3.2.5). Catalysed by phosphopantothenoylcysteine decarboxylase / phosphopantothenate---cysteine ligase: coaBC (BR63_06505).
Step 3: (R)-4'-Phosphopantothenoyl-L-cysteine <=> Pantetheine 4'-phosphate. (R)-4'-Phosphopantothenoyl-L-cysteine <=> Pantetheine 4'-phosphate + CO2 (R03269, EC 4.1.1.36). Catalysed by phosphopantothenoylcysteine decarboxylase / phosphopantothenate---cysteine ligase: coaBC.
Step 4: Pantetheine 4'-phosphate <=> Dephospho-CoA. ATP + Pantetheine 4'-phosphate <=> Diphosphate + Dephospho-CoA (R03035, EC 2.7.7.3). Catalysed by pantetheine-phosphate adenylyltransferase: coaD (BR63_16195).
Step 5: Dephospho-CoA <=> CoA. ATP + Dephospho-CoA <=> ADP + CoA (R00130, EC 2.7.1.24). Catalysed by dephospho-CoA kinase: BR63_00105.

## Biotin biosynthesis, pimeloyl-ACP/CoA => biotin (module M00123, complete in this genome)
Step 1: Pimeloyl-[acyl-carrier protein] <=> 8-Amino-7-oxononanoate. Pimeloyl-[acyl-carrier protein] + L-Alanine <=> 8-Amino-7-oxononanoate + Acyl-carrier protein + CO2 (R10124, EC 2.3.1.47). Catalysed by 8-amino-7-oxononanoate synthase: bioF (BR63_04275).
Step 2: New starting compound: Pimeloyl-CoA <=> 8-Amino-7-oxononanoate. Pimeloyl-CoA + L-Alanine <=> 8-Amino-7-oxononanoate + CoA + CO2 (R03210, EC 2.3.1.47). Catalysed by 8-amino-7-oxononanoate synthase: bioF.
Step 3: 8-Amino-7-oxononanoate <=> 7,8-Diaminononanoate. S-Adenosyl-L-methionine + 8-Amino-7-oxononanoate <=> S-Adenosyl-4-methylthio-2-oxobutanoate + 7,8-Diaminononanoate (R03231, EC 2.6.1.62). Catalysed by adenosylmethionine---8-amino-7-oxononanoate aminotransferase: bioA (BR63_04295).
Step 4: 7,8-Diaminononanoate <=> Dethiobiotin. ATP + 7,8-Diaminononanoate + CO2 <=> ADP + Orthophosphate + Dethiobiotin (R03182, EC 6.3.3.3). Catalysed by dethiobiotin synthetase: bioD (BR63_04290).
Step 5: Dethiobiotin <=> Biotin. Dethiobiotin + Sulfur donor + 2 S-Adenosyl-L-methionine + 2 e- + 2 H+ <=> Biotin + 2 L-Methionine + 2 5'-Deoxyadenosine (R01078, EC 2.8.1.6). Catalysed by biotin synthase: bioB (BR63_00485), hydE (BR63_18275).

## GDP-D-Rha4N biosynthesis, Fru-6P => GDP-D-Rha4N (module M01006, complete in this genome)
Step 1: D-Fructose 6-phosphate <=> D-Mannose 6-phosphate. D-Mannose 6-phosphate <=> D-Fructose 6-phosphate (R00772, EC 5.3.1.8). Catalysed by mannose-1-phosphate guanylyltransferase / mannose-6-phosphate isomerase: BR63_12745.
Step 2: D-Mannose 6-phosphate <=> D-Mannose 1-phosphate (R01818, EC 5.4.2.8). Catalysed by mannose-1-phosphate guanylyltransferase / phosphomannomutase: BR63_00915.
Step 3: D-Mannose 1-phosphate <=> GDP-mannose. GTP + D-Mannose 1-phosphate <=> Diphosphate + GDP-mannose (R00885, EC 2.7.7.13). Catalysed by mannose-1-phosphate guanylyltransferase / mannose-6-phosphate isomerase: BR63_12745; mannose-1-phosphate guanylyltransferase / phosphomannomutase: BR63_00915.
Step 4: GDP-mannose <=> GDP-4-dehydro-6-deoxy-D-mannose. GDP-mannose <=> GDP-4-dehydro-6-deoxy-D-mannose + H2O (R00888, EC 4.2.1.47). Catalysed by GDPmannose 4,6-dehydratase: gmd (BR63_12730).
Step 5: GDP-4-dehydro-6-deoxy-D-mannose <=> GDP-4-amino-4,6-dideoxy-alpha-D-mannose. GDP-4-amino-4,6-dideoxy-alpha-D-mannose + 2-Oxoglutarate <=> GDP-4-dehydro-6-deoxy-D-mannose + L-Glutamate (R10460, EC 2.6.1.102). Catalysed by perosamine synthetase: BR63_12275.

## Adenine ribonucleotide biosynthesis, IMP => ADP,ATP (module M00049, complete in this genome)
Step 1: IMP <=> N6-(1,2-Dicarboxyethyl)-AMP. GTP + IMP + L-Aspartate <=> GDP + Orthophosphate + N6-(1,2-Dicarboxyethyl)-AMP (R01135, EC 6.3.4.4). Catalysed by adenylosuccinate synthase: BR63_12955.
Step 2: N6-(1,2-Dicarboxyethyl)-AMP <=> AMP. N6-(1,2-Dicarboxyethyl)-AMP <=> Fumarate + AMP (R01083, EC 4.3.2.2). Catalysed by adenylosuccinate lyase: BR63_09475, BR63_15925.
Step 3: AMP <=> ADP. ATP + AMP <=> 2 ADP (R00127, EC 2.7.4.3). Catalysed by adenylate kinase: BR63_14935.
Step 4: ADP <=> ATP. ATP + NDP <=> ADP + Nucleoside triphosphate (R00331, EC 2.7.4.6). Catalysed by nucleoside-diphosphate kinase: BR63_14510.

## Polyamine biosynthesis, arginine => agmatine => putrescine => spermidine (module M00133, complete in this genome)
Step 1: L-Arginine <=> Agmatine. L-Arginine <=> Agmatine + CO2 (R00566, EC 4.1.1.19). Catalysed by arginine decarboxylase: BR63_04635, BR63_13780; arginine decarboxylase: BR63_06955.
Step 2: Agmatine <=> Putrescine. Agmatine + H2O <=> Putrescine + Urea (R01157, EC 3.5.3.11). Catalysed by agmatinase: speB (BR63_06945).
Step 3: New starting compound: S-Adenosyl-L-methionine <=> S-Adenosylmethioninamine. S-Adenosyl-L-methionine + H+ <=> S-Adenosylmethioninamine + CO2 (R00178, EC 4.1.1.50). Catalysed by S-adenosylmethionine decarboxylase: BR63_05900, BR63_05955.
Step 4: S-Adenosylmethioninamine + Putrescine <=> Spermidine. S-Adenosylmethioninamine + Putrescine <=> 5'-Methylthioadenosine + Spermidine (R01920, EC 2.5.1.16). Catalysed by spermidine synthase: speE (BR63_06950).

## C1-unit interconversion, prokaryotes (module M00140, complete in this genome)
Step 1: Tetrahydrofolate <=> 5,10-Methylenetetrahydrofolate. 5,10-Methylenetetrahydrofolate + Glycine + H2O <=> Tetrahydrofolate + L-Serine (R00945, EC 2.1.2.1). Catalysed by glycine hydroxymethyltransferase: BR63_12495.
Step 2: 5,10-Methylenetetrahydrofolate <=> 5,10-Methenyltetrahydrofolate. 5,10-Methylenetetrahydrofolate + NADP+ <=> 5,10-Methenyltetrahydrofolate + NADPH (R01220, EC 1.5.1.5). Catalysed by methylenetetrahydrofolate dehydrogenase (NADP+) / methenyltetrahydrofolate cyclohydrolase: folD (BR63_03925), BR63_17275.
Step 3: 5,10-Methenyltetrahydrofolate <=> 10-Formyltetrahydrofolate. 5,10-Methenyltetrahydrofolate + H2O <=> 10-Formyltetrahydrofolate + H+ (R01655, EC 3.5.4.9). Catalysed by methylenetetrahydrofolate dehydrogenase (NADP+) / methenyltetrahydrofolate cyclohydrolase: folD, BR63_17275; methenyltetrahydrofolate cyclohydrolase: BR63_17270.
Step 4: 10-Formyltetrahydrofolate <=> Tetrahydrofolate. Tetrahydrofolate + Formate + ATP <=> ADP + Orthophosphate + 10-Formyltetrahydrofolate (R00943, EC 6.3.4.3). Catalysed by formate--tetrahydrofolate ligase: BR63_14520, BR63_17265.

## Glycine cleavage system (module M00621, complete in this genome)
Step 1: Glycine + Lipoylprotein <=> [Protein]-S8-aminomethyldihydrolipoyllysine + CO2 (R03425, EC 1.4.4.2). Catalysed by glycine cleavage system P protein (glycine dehydrogenase) subunit 1: BR63_01875; glycine cleavage system P protein (glycine dehydrogenase) subunit 2: BR63_01880.
Step 2: [Protein]-S8-aminomethyldihydrolipoyllysine + Tetrahydrofolate <=> Dihydrolipoylprotein + 5,10-Methylenetetrahydrofolate + Ammonia (R04125, EC 2.1.2.10). Catalysed by glycine cleavage system T protein (aminomethyltransferase): gcvT (BR63_01865).
Step 3: Dihydrolipoylprotein <=> Lipoylprotein. Dihydrolipoylprotein + NAD+ <=> Lipoylprotein + NADH + H+ (R03815, EC 1.8.1.4). Catalysed by dihydrolipoyl dehydrogenase: lpdA (BR63_02285), lpdA (BR63_11035), lpdA (BR63_11875), lpdA (BR63_14105), lpdA (BR63_16925).
Step 4: From the substrate of step 2: Glycine + Tetrahydrofolate <=> Ammonia + 5,10-Methylenetetrahydrofolate. Glycine + Tetrahydrofolate + NAD+ <=> 5,10-Methylenetetrahydrofolate + Ammonia + CO2 + NADH + H+ (R01221, EC 1.4.1.27). Catalysed by glycine cleavage system P protein (glycine dehydrogenase) subunit 1: BR63_01875; glycine cleavage system P protein (glycine dehydrogenase) subunit 2: BR63_01880; dihydrolipoyl dehydrogenase: lpdA; glycine cleavage system T protein (aminomethyltransferase): gcvT; glycine cleavage system H protein: gcvH (BR63_01870).

## Leucine biosynthesis, 2-oxoisovalerate => 2-oxoisocaproate (module M00432, complete in this genome)
Step 1: 3-Methyl-2-oxobutanoic acid + Acetyl-CoA <=> alpha-Isopropylmalate. alpha-Isopropylmalate + CoA <=> Acetyl-CoA + 3-Methyl-2-oxobutanoic acid + H2O (R01213, EC 2.3.3.13). Catalysed by 2-isopropylmalate synthase: BR63_10155.
Step 2: alpha-Isopropylmalate => (2R,3S)-3-Isopropylmalate. alpha-Isopropylmalate <=> 2-Isopropylmaleate + H2O (R03968, EC 4.2.1.33). Catalysed by 3-isopropylmalate/(R)-2-methylmalate dehydratase large subunit: BR63_07960, leuC (BR63_10150), BR63_15905, BR63_15945; 3-isopropylmalate/(R)-2-methylmalate dehydratase small subunit: BR63_07965, leuD (BR63_10145), BR63_15910, BR63_15950. Then: (2R,3S)-3-Isopropylmalate <=> 2-Isopropylmaleate + H2O (R04001, EC 4.2.1.33). Catalysed by 3-isopropylmalate/(R)-2-methylmalate dehydratase large subunit: BR63_07960, leuC, BR63_15905, BR63_15945; 3-isopropylmalate/(R)-2-methylmalate dehydratase small subunit: BR63_07965, leuD, BR63_15910, BR63_15950.
Step 3: (2R,3S)-3-Isopropylmalate <=> 4-Methyl-2-oxopentanoate. (2R,3S)-3-Isopropylmalate + NAD+ <=> (2S)-2-Isopropyl-3-oxosuccinate + NADH + H+ (R04426, EC 1.1.1.85). Catalysed by 3-isopropylmalate dehydrogenase: leuB (BR63_10140). Then: 4-Methyl-2-oxopentanoate + CO2 <=> (2S)-2-Isopropyl-3-oxosuccinate (R01652). Non-enzymatic.

## Pyruvate oxidation, pyruvate => acetyl-CoA (module M00307, complete in this genome)
Step 1: Pyruvate + Thiamin diphosphate => 2-(alpha-Hydroxyethyl)thiamine diphosphate. Pyruvate + Thiamin diphosphate <=> 2-(alpha-Hydroxyethyl)thiamine diphosphate + CO2 (R00014, EC 2.2.1.6). Catalysed by acetolactate synthase I/II/III large subunit: ilvB; acetolactate synthase I/III small subunit: ilvN.
Step 2: 2-(alpha-Hydroxyethyl)thiamine diphosphate + Enzyme N6-(lipoyl)lysine => [Dihydrolipoyllysine-residue acetyltransferase] S-acetyldihydrolipoyllysine + Thiamin diphosphate. Reaction R03270. No gene is listed for this step.
Step 3: [Dihydrolipoyllysine-residue acetyltransferase] S-acetyldihydrolipoyllysine => Acetyl-CoA + Enzyme N6-(dihydrolipoyl)lysine. Acetyl-CoA + Enzyme N6-(dihydrolipoyl)lysine <=> CoA + [Dihydrolipoyllysine-residue acetyltransferase] S-acetyldihydrolipoyllysine (R02569, EC 2.3.1.12). Catalysed by pyruvate dehydrogenase E2 component (dihydrolipoyllysine-residue acetyltransferase): BR63_11880, BR63_14100, BR63_16920.
  Alternative to steps 1-3: Pyruvate <=> Acetyl-CoA. Pyruvate + CoA + NAD+ <=> Acetyl-CoA + CO2 + NADH + H+ (R00209, EC 1.2.1.104). Catalysed by dihydrolipoyl dehydrogenase: lpdA; pyruvate dehydrogenase E2 component (dihydrolipoyllysine-residue acetyltransferase): BR63_11880, BR63_14100, BR63_16920. Alternatively: 2 Reduced ferredoxin + Acetyl-CoA + CO2 + 2 H+ <=> 2 Oxidized ferredoxin + Pyruvate + CoA (R01196, EC 1.2.7.1, 1.2.7.11). Catalysed by pyruvate ferredoxin oxidoreductase alpha subunit: porA (BR63_09505); pyruvate ferredoxin oxidoreductase beta subunit: BR63_09500; pyruvate ferredoxin oxidoreductase delta subunit: BR63_09510; pyruvate ferredoxin oxidoreductase gamma subunit: BR63_09515; 2-oxoglutarate/2-oxoacid ferredoxin oxidoreductase subunit alpha: BR63_00550, BR63_04260, vorB (BR63_09980), vorB (BR63_10130), vorB (BR63_10590), BR63_13320, BR63_13735, BR63_18445; 2-oxoglutarate/2-oxoacid ferredoxin oxidoreductase subunit beta: BR63_00555, BR63_04265, BR63_09975, BR63_10125, BR63_10585, BR63_13315, BR63_13740, BR63_18440; pyruvate-ferredoxin/flavodoxin oxidoreductase: nifJ (BR63_08010), nifJ (BR63_17590). Alternatively: Pyruvate + CoA + Oxidized flavodoxin <=> Acetyl-CoA + CO2 + Reduced flavodoxin (R10866, EC 1.2.8.1). Catalysed by pyruvate-ferredoxin/flavodoxin oxidoreductase: nifJ.
Step 4: Enzyme N6-(dihydrolipoyl)lysine <=> Enzyme N6-(lipoyl)lysine. Enzyme N6-(dihydrolipoyl)lysine + NAD+ <=> Enzyme N6-(lipoyl)lysine + NADH + H+ (R07618, EC 1.8.1.4). Catalysed by dihydrolipoyl dehydrogenase: lpdA.

## Lipoic acid biosynthesis, plants and bacteria, octanoyl-ACP => dihydrolipoyl-E2/H (module M00881, complete in this genome)
Step 1: Octanoyl-[acp] <=> [Lipoyl-carrier protein E2]-N6-octanoyl-L-lysine. Octanoyl-[acp] + Lipoyl-carrier protein E2 <=> [Lipoyl-carrier protein E2]-N6-octanoyl-L-lysine + Acyl-carrier protein (R12427, EC 2.3.1.181). Catalysed by lipoyl(octanoyl) transferase: lipB (BR63_09650), lipB (BR63_16930).
Step 2: [Lipoyl-carrier protein E2]-N6-octanoyl-L-lysine <=> Enzyme N6-(dihydrolipoyl)lysine. [Lipoyl-carrier protein E2]-N6-octanoyl-L-lysine + [Fe-S] cluster scaffold protein carrying a [4Fe-4S]2+ cluster + 2 S-Adenosyl-L-methionine + 2 Reduced [2Fe-2S] ferredoxin + 8 H+ <=> Enzyme N6-(dihydrolipoyl)lysine + [Fe-S] cluster scaffold protein + 2 Hydrogen sulfide + 4 Fe2+ + 2 L-Methionine + 2 5'-Deoxyadenosine + 2 Oxidized [2Fe-2S] ferredoxin (R12423, EC 2.8.1.8). Catalysed by lipoyl synthase: lipA (BR63_09645), lipA (BR63_16935).
Step 3: From the substrate of step 1: Octanoyl-[acp] <=> [Glycine cleavage system H]-N6-octanoyl-L-lysine. Octanoyl-[acp] + Glycine cleavage system H <=> [Glycine cleavage system H]-N6-octanoyl-L-lysine + Acyl-carrier protein (R12428, EC 2.3.1.181). Catalysed by lipoyl(octanoyl) transferase: lipB.
Step 4: [Glycine cleavage system H]-N6-octanoyl-L-lysine <=> Dihydrolipoylprotein. [Glycine cleavage system H]-N6-octanoyl-L-lysine + [Fe-S] cluster scaffold protein carrying a [4Fe-4S]2+ cluster + 2 S-Adenosyl-L-methionine + 2 Reduced [2Fe-2S] ferredoxin + 8 H+ <=> Dihydrolipoylprotein + [Fe-S] cluster scaffold protein + 2 Hydrogen sulfide + 4 Fe2+ + 2 L-Methionine + 2 5'-Deoxyadenosine + 2 Oxidized [2Fe-2S] ferredoxin (R12424, EC 2.8.1.8). Catalysed by lipoyl synthase: lipA.

## Thiamine salvage pathway, HMP/HET => TMP (module M00899, complete in this genome)
Step 1: 5-(2-Hydroxyethyl)-4-methylthiazole <=> 4-Methyl-5-(2-phosphooxyethyl)thiazole. ATP + 5-(2-Hydroxyethyl)-4-methylthiazole <=> ADP + 4-Methyl-5-(2-phosphooxyethyl)thiazole (R04448, EC 2.7.1.50). Catalysed by hydroxyethylthiazole kinase: thiM (BR63_08255).
Step 2: New starting compound: 4-Amino-5-hydroxymethyl-2-methylpyrimidine <=> 4-Amino-2-methyl-5-(phosphooxymethyl)pyrimidine. ATP + 4-Amino-5-hydroxymethyl-2-methylpyrimidine <=> ADP + 4-Amino-2-methyl-5-(phosphooxymethyl)pyrimidine (R03471, EC 2.7.1.49). Catalysed by hydroxymethylpyrimidine/phosphomethylpyrimidine kinase: thiD (BR63_18835).
Step 3: 4-Amino-2-methyl-5-(phosphooxymethyl)pyrimidine <=> 4-Amino-5-hydroxymethyl-2-methylpyrimidine diphosphate. ATP + 4-Amino-2-methyl-5-(phosphooxymethyl)pyrimidine <=> ADP + 4-Amino-5-hydroxymethyl-2-methylpyrimidine diphosphate (R04509, EC 2.7.4.7). Catalysed by hydroxymethylpyrimidine/phosphomethylpyrimidine kinase: thiD.
Step 4: 4-Amino-5-hydroxymethyl-2-methylpyrimidine diphosphate + 4-Methyl-5-(2-phosphooxyethyl)thiazole <=> Thiamin monophosphate. 4-Amino-5-hydroxymethyl-2-methylpyrimidine diphosphate + 4-Methyl-5-(2-phosphooxyethyl)thiazole <=> Diphosphate + Thiamin monophosphate (R03223, EC 2.5.1.3). Catalysed by thiamine-phosphate pyrophosphorylase: thiE (BR63_18810), BR63_18840.

## C10-C20 isoprenoid biosynthesis, bacteria (module M00364, complete in this genome)
Step 1: Dimethylallyl diphosphate + Isopentenyl diphosphate <=> Geranyl diphosphate. Dimethylallyl diphosphate + Isopentenyl diphosphate <=> Diphosphate + Geranyl diphosphate (R01658, EC 2.5.1.1). Catalysed by geranylgeranyl diphosphate synthase, type II: BR63_03940.
Step 2: Geranyl diphosphate + Isopentenyl diphosphate <=> trans,trans-Farnesyl diphosphate. Geranyl diphosphate + Isopentenyl diphosphate <=> Diphosphate + trans,trans-Farnesyl diphosphate (R02003, EC 2.5.1.10). Catalysed by geranylgeranyl diphosphate synthase, type II: BR63_03940.
Step 3: trans,trans-Farnesyl diphosphate + Isopentenyl diphosphate <=> Geranylgeranyl diphosphate. trans,trans-Farnesyl diphosphate + Isopentenyl diphosphate <=> Diphosphate + Geranylgeranyl diphosphate (R02061, EC 2.5.1.29). Catalysed by geranylgeranyl diphosphate synthase, type II: BR63_03940.

## Proline biosynthesis, glutamate => proline (module M00015, complete in this genome)
Step 1: L-Glutamate <=> L-Glutamyl 5-phosphate. ATP + L-Glutamate <=> ADP + L-Glutamyl 5-phosphate (R00239, EC 2.7.2.11). Catalysed by glutamate 5-kinase: proB (BR63_07620).
Step 2: L-Glutamyl 5-phosphate <=> L-Glutamate 5-semialdehyde. L-Glutamate 5-semialdehyde + Orthophosphate + NADP+ <=> L-Glutamyl 5-phosphate + NADPH + H+ (R03313, EC 1.2.1.41). Catalysed by glutamate-5-semialdehyde dehydrogenase: BR63_07615.
Step 3: L-Glutamate 5-semialdehyde <=> (S)-1-Pyrroline-5-carboxylate. L-Glutamate 5-semialdehyde <=> (S)-1-Pyrroline-5-carboxylate + H2O (R03314). Non-enzymatic.
Step 4: (S)-1-Pyrroline-5-carboxylate <=> L-Proline. L-Proline + NADP+ <=> (S)-1-Pyrroline-5-carboxylate + NADPH + H+ (R01251, EC 1.5.1.2). Catalysed by pyrroline-5-carboxylate reductase: proC (BR63_01760).

## UDP-Glc biosynthesis, Glc => UDP-Glc (module M00549, complete in this genome)
Step 1: alpha-D-Glucose <=> alpha-D-Glucose 6-phosphate. Reaction R01786 (BR63_00805), as in step 1 of module M00001.
Step 2: alpha-D-Glucose 6-phosphate <=> D-Glucose 1-phosphate. D-Glucose 1-phosphate <=> alpha-D-Glucose 6-phosphate (R00959, EC 5.4.2.2). Catalysed by phosphoglucomutase: BR63_00820, BR63_12715.
Step 3: D-Glucose 1-phosphate <=> UDP-glucose. UTP + D-Glucose 1-phosphate <=> Diphosphate + UDP-glucose (R00289, EC 2.7.7.9). Catalysed by UTP--glucose-1-phosphate uridylyltransferase: galU (BR63_12795).

## Phosphatidylethanolamine (PE) biosynthesis, PA => PS => PE (module M00093, complete in this genome)
Step 1: Phosphatidate <=> CDP-diacylglycerol. CTP + Phosphatidate <=> Diphosphate + CDP-diacylglycerol (R01799, EC 2.7.7.41). Catalysed by phosphatidate cytidylyltransferase: BR63_05065.
Step 2: CDP-diacylglycerol <=> Phosphatidylserine. CDP-diacylglycerol + L-Serine <=> CMP + Phosphatidylserine (R01800, EC 2.7.8.8). Catalysed by CDP-diacylglycerol---serine O-phosphatidyltransferase: pssA (BR63_05410).
Step 3: Phosphatidylserine <=> Phosphatidylethanolamine. Phosphatidylserine <=> Phosphatidylethanolamine + CO2 (R02055, EC 4.1.1.65). Catalysed by phosphatidylserine decarboxylase: BR63_05415.

## Arginine biosynthesis, ornithine => arginine (module M00844, complete in this genome)
Step 1: Carbamoyl phosphate + L-Ornithine <=> L-Citrulline. Carbamoyl phosphate + L-Ornithine <=> Orthophosphate + L-Citrulline (R01398, EC 2.1.3.3). Catalysed by ornithine carbamoyltransferase: argF (BR63_15120).
Step 2: L-Citrulline + L-Aspartate <=> N-(L-Arginino)succinate. ATP + L-Citrulline + L-Aspartate <=> AMP + Diphosphate + N-(L-Arginino)succinate (R01954, EC 6.3.4.5). Catalysed by argininosuccinate synthase: BR63_15125.
Step 3: N-(L-Arginino)succinate <=> L-Arginine + Fumarate. N-(L-Arginino)succinate <=> Fumarate + L-Arginine (R01086, EC 4.3.2.1). Catalysed by argininosuccinate lyase: argH (BR63_15130).

## Heme biosynthesis, archaea, siroheme => heme (module M00847, complete in this genome)
Step 1: Siroheme <=> 12,18-Didecarboxysiroheme. Siroheme <=> 12,18-Didecarboxysiroheme + 2 CO2 (R12000, EC 4.1.1.111). Catalysed by siroheme decarboxylase: BR63_18650, BR63_18655.
Step 2: 12,18-Didecarboxysiroheme <=> Fe-coproporphyrin III (R12001). Catalysed by Fe-coproporphyrin III synthase: nirJ1 (BR63_18665).
Step 3: Fe-coproporphyrin III <=> Heme. Fe-coproporphyrin III + 2 S-Adenosyl-L-methionine <=> Heme + 2 CO2 + 2 5'-Deoxyadenosine + 2 L-Methionine (R12002, EC 1.3.98.6). Catalysed by AdoMet-dependent heme synthase: nirJ2 (BR63_18660).

## Cysteine biosynthesis, serine => cysteine (module M00021, complete in this genome)
Step 1: L-Serine <=> O-Acetyl-L-serine. L-Serine + Acetyl-CoA <=> O-Acetyl-L-serine + CoA (R00586, EC 2.3.1.30). Catalysed by serine O-acetyltransferase: cysE (BR63_14690).
Step 2: O-Acetyl-L-serine + Hydrogen sulfide <=> L-Cysteine. O-Acetyl-L-serine + Hydrogen sulfide <=> L-Cysteine + Acetate (R00897, EC 2.5.1.47). Catalysed by cysteine synthase: cysK (BR63_00435).

## Phosphate acetyltransferase-acetate kinase pathway, acetyl-CoA => acetate (module M00579, complete in this genome)
Step 1: Acetyl-CoA <=> Acetyl phosphate. Acetyl-CoA + Orthophosphate <=> CoA + Acetyl phosphate (R00230, EC 2.3.1.8). Catalysed by phosphate acetyltransferase: BR63_06290; putative phosphotransacetylase: pduL (BR63_18115).
Step 2: Acetyl phosphate <=> Acetate. ATP + Acetate <=> ADP + Acetyl phosphate (R00315, EC 2.7.2.1). Catalysed by acetate kinase: BR63_13540.

## Reductive pentose phosphate cycle (Calvin cycle) (module M00165, partly present)
Step 1: CO2 + D-Ribulose 1,5-bisphosphate <=> 3-Phospho-D-glycerate. Reaction R00024. No gene is listed for this step.
Step 2: 3-Phospho-D-glycerate <=> 3-Phospho-D-glyceroyl phosphate. Reaction R01512 (pgk), as in step 7 of module M00001.
Step 3: 3-Phospho-D-glyceroyl phosphate <=> D-Glyceraldehyde 3-phosphate. Reaction R01061 (BR63_11410), as in step 6 of module M00001.
Step 4: D-Glyceraldehyde 3-phosphate <=> Glycerone phosphate. Reaction R01015 (BR63_11400), as in step 5 of module M00001.
Step 5: D-Glyceraldehyde 3-phosphate + Glycerone phosphate <=> D-Fructose 1,6-bisphosphate. Reaction R01068 (BR63_11975, BR63_12620), as in step 4 of module M00001.
Step 6: D-Fructose 1,6-bisphosphate <=> D-Fructose 6-phosphate. D-Fructose 1,6-bisphosphate + H2O <=> D-Fructose 6-phosphate + Orthophosphate (R00762, EC 3.1.3.11). Catalysed by fructose-1,6-bisphosphatase II: glpX (BR63_12610).
Step 7: D-Fructose 6-phosphate + D-Glyceraldehyde 3-phosphate <=> D-Erythrose 4-phosphate + D-Xylulose 5-phosphate. Reaction R01067 (BR63_08200, BR63_08205, BR63_11550, BR63_11555), as in step 1 of module M00007.
Step 8: D-Erythrose 4-phosphate + Glycerone phosphate <=> Sedoheptulose 1,7-bisphosphate. Sedoheptulose 1,7-bisphosphate <=> Glycerone phosphate + D-Erythrose 4-phosphate (R01829, EC 4.1.2.13). Catalysed by fructose-bisphosphate aldolase, class II: BR63_11975, BR63_12620.
Step 9: From the product of step 7: D-Erythrose 4-phosphate + D-Fructose 6-phosphate <=> Sedoheptulose 7-phosphate + D-Glyceraldehyde 3-phosphate. Reaction R08575 (fsa), as in step 2 of module M00007.
Step 10: From the product of step 8: Sedoheptulose 1,7-bisphosphate <=> Sedoheptulose 7-phosphate. Reaction R01845. No gene is listed for this step.
Step 11: Sedoheptulose 7-phosphate + D-Glyceraldehyde 3-phosphate <=> D-Ribose 5-phosphate + D-Xylulose 5-phosphate. Reaction R01641 (BR63_08200, BR63_08205, BR63_11550, BR63_11555), as in step 3 of module M00007.
Step 12: D-Ribose 5-phosphate <=> D-Ribulose 5-phosphate. Reaction R01056 (rpiB), as in step 5 of module M00007.
Step 13: From the product of step 11: D-Xylulose 5-phosphate <=> D-Ribulose 5-phosphate. Reaction R01529 (BR63_06445), as in step 4 of module M00007.
Step 14: D-Ribulose 5-phosphate <=> D-Ribulose 1,5-bisphosphate. Reaction R01523. No gene is listed for this step.

## Tetrahydrofolate biosynthesis, GTP => THF (module M00126, partly present)
Step 1: GTP <=> Formamidopyrimidine nucleoside triphosphate. GTP + H2O <=> Formamidopyrimidine nucleoside triphosphate (R00428, EC 3.5.4.16). Catalysed by GTP cyclohydrolase IA: folE (BR63_05385).
Step 2: Formamidopyrimidine nucleoside triphosphate <=> 2,5-Diaminopyrimidine nucleoside triphosphate. Formamidopyrimidine nucleoside triphosphate + H2O <=> 2,5-Diaminopyrimidine nucleoside triphosphate + Formate (R05046, EC 3.5.4.16). Catalysed by GTP cyclohydrolase IA: folE.
Step 3: 2,5-Diaminopyrimidine nucleoside triphosphate <=> 2,5-Diamino-6-(5'-triphosphoryl-3',4'-trihydroxy-2'-oxopentyl)-amino-4-oxopyrimidine (R05048, EC 3.5.4.16). Catalysed by GTP cyclohydrolase IA: folE.
Step 4: 2,5-Diamino-6-(5'-triphosphoryl-3',4'-trihydroxy-2'-oxopentyl)-amino-4-oxopyrimidine <=> 7,8-Dihydroneopterin 3'-triphosphate. 7,8-Dihydroneopterin 3'-triphosphate + H2O <=> 2,5-Diamino-6-(5'-triphosphoryl-3',4'-trihydroxy-2'-oxopentyl)-amino-4-oxopyrimidine (R04639, EC 3.5.4.16). Catalysed by GTP cyclohydrolase IA: folE.
Step 5: 7,8-Dihydroneopterin 3'-triphosphate <=> Dihydroneopterin phosphate. Reaction R04638. No gene is listed for this step.
Step 6: Dihydroneopterin phosphate <=> 7,8-Dihydroneopterin. Reaction R04621. No gene is listed for this step.
Step 7: 7,8-Dihydroneopterin <=> 6-(Hydroxymethyl)-7,8-dihydropterin. 7,8-Dihydroneopterin <=> Glycolaldehyde + 6-(Hydroxymethyl)-7,8-dihydropterin (R03504, EC 4.1.2.25). Catalysed by 7,8-dihydroneopterin aldolase/epimerase/oxygenase: folB (BR63_14530).
Step 8: 6-(Hydroxymethyl)-7,8-dihydropterin <=> 6-Hydroxymethyl-7,8-dihydropterin diphosphate. ATP + 6-(Hydroxymethyl)-7,8-dihydropterin <=> AMP + 6-Hydroxymethyl-7,8-dihydropterin diphosphate (R03503, EC 2.7.6.3). Catalysed by 2-amino-4-hydroxy-6-hydroxymethyldihydropteridine diphosphokinase: folK (BR63_14535).
Step 9: From the product of step 7: 6-(Hydroxymethyl)-7,8-dihydropterin <=> Dihydropteroate. 6-(Hydroxymethyl)-7,8-dihydropterin + 4-Aminobenzoate <=> Dihydropteroate + H2O (R03066, EC 2.5.1.15). Catalysed by dihydropteroate synthase: folP (BR63_14525).
Step 10: From the product of step 8: 6-Hydroxymethyl-7,8-dihydropterin diphosphate <=> Dihydropteroate. 6-Hydroxymethyl-7,8-dihydropterin diphosphate + 4-Aminobenzoate <=> Diphosphate + Dihydropteroate (R03067, EC 2.5.1.15). Catalysed by dihydropteroate synthase: folP.
Step 11: Dihydropteroate <=> Dihydrofolate. ATP + Dihydropteroate + L-Glutamate <=> ADP + Orthophosphate + Dihydrofolate (R02237, EC 6.3.2.12, 6.3.2.17). Catalysed by dihydrofolate synthase / folylpolyglutamate synthase: BR63_15580.
Step 12: Dihydrofolate <=> Tetrahydrofolate. Reaction R00936 or R00939. No gene is listed for this step.

## Pentose phosphate pathway (Pentose phosphate cycle) (module M00004, partly present)
Step 1: beta-D-Glucose 6-phosphate <=> D-Glucono-1,5-lactone 6-phosphate. Reaction R02736 or R10907. No gene is listed for this step.
Step 2: D-Glucono-1,5-lactone 6-phosphate <=> 6-Phospho-D-gluconate. Reaction R02035. No gene is listed for this step.
Step 3: 6-Phospho-D-gluconate <=> D-Ribulose 5-phosphate. 6-Phospho-D-gluconate + NADP+ <=> D-Ribulose 5-phosphate + CO2 + NADPH + H+ (R01528, EC 1.1.1.44). Catalysed by 6-phosphogluconate dehydrogenase: gndA (BR63_18025). Alternatively: 6-Phospho-D-gluconate + NAD+ <=> D-Ribulose 5-phosphate + CO2 + NADH + H+ (R10221, EC 1.1.1.343). Catalysed by 6-phosphogluconate dehydrogenase: gndA.
Step 4: D-Ribulose 5-phosphate <=> D-Xylulose 5-phosphate. Reaction R01529 (BR63_06445), as in step 4 of module M00007.
